Model Exported from COBRA Toolbox (emilpaulitz/PCM): MetaCyc:gluconeogenesis I
Organism: an organism or community that the file does not name
29 reactions and 14 genes.

1. ATP:pyruvate,water phosphotransferase (R00199), EC 2.7.9.2
   H2O, water + Adenosine 5-triphosphate + Pyruvate + 0.446876 prot_standard -> Adenosine 5-monophosphate + Orthophosphate + Phosphoenolpyruvate + 2 H+, proton  (chloroplast)
   Note: Evidence and GPR from Uniprot or BRENDA

2. 2-phospho-D-glycerate hydro-lyase (phosphoenolpyruvate-forming) (reversible) (R00658_REV), EC 4.2.1.11
   H2O, water + Phosphoenolpyruvate + 0.349452 prot_G00123 -> 2-Phosphoglycerate  (chloroplast)
   Genes: ATKyr_1_1G66370

3. 2-phospho-D-glycerate hydro-lyase (phosphoenolpyruvate-forming) (R00658), EC 4.2.1.11
   2-Phosphoglycerate + 0.0517645 prot_G00123 -> H2O, water + Phosphoenolpyruvate  (chloroplast)
   Genes: ATKyr_1_1G66370

4. D-Fructose-1,6-bisphosphate 1-phosphohydrolase (R00762), EC 3.1.3.11
   H2O, water + Fructose 1,6-bisphosphate + 4.18011 prot_G00885 -> Orthophosphate + 2 H+, proton + D-Fructose 6-phosphate  (chloroplast)
   Genes: ATKyr_1_3G49260

5. (S)-malate:NAD+ oxidoreductase (reversible) (R00342_REV), EC 1.1.1.37
   NADH + Oxaloacetate + H+, proton + 0.00214358 prot_G00904 -> Malate + NAD+  (chloroplast)
   Genes: ATKyr_1_3G42910

6. (S)-malate:NAD+ oxidoreductase (decarboxylating) (R00214), EC 1.1.1.38, 1.1.1.39
   Malate + NAD+ + 0.446876 prot_standard -> NADH + Pyruvate + CO2, carbon dioxide  (chloroplast)
   Note: Imported from aragem model, gpr from Uniprot

7. (S)-malate:NAD+ oxidoreductase (R00342), EC 1.1.1.37
   Malate + NAD+ + 0.0020638 prot_G00904 -> NADH + Oxaloacetate + H+, proton  (chloroplast)
   Genes: ATKyr_1_3G42910

8. D-glyceraldehyde-3-phosphate:NAD+ oxidoreductase (phosphorylating) (reversible) (R01061_REV_EXP_1), EC 1.2.1.12, 1.2.1.59
   NADH + H+, proton + 3-Phospho-D-glyceroyl phosphate + 0.140667 prot_G00218 -> Orthophosphate + Glyceraldehyde 3-phosphate + NAD+  (chloroplast)
   Genes: ATKyr_1_1G25100

9. D-glyceraldehyde-3-phosphate aldose-ketose-isomerase (R01015), EC 5.3.1.1
   Glyceraldehyde 3-phosphate + 0.00227585 prot_G00544 -> glycerone phosphate  (chloroplast)
   Genes: ATKyr_1_2G22440

10. D-glyceraldehyde-3-phosphate aldose-ketose-isomerase (reversible) (R01015_REV), EC 5.3.1.1
   glycerone phosphate + 0.00710571 prot_G00544 -> Glyceraldehyde 3-phosphate  (chloroplast)
   Genes: ATKyr_1_2G22440

11. D-glyceraldehyde-3-phosphate:NAD+ oxidoreductase (phosphorylating) (R01061_EXP_1), EC 1.2.1.12, 1.2.1.59
   Orthophosphate + Glyceraldehyde 3-phosphate + NAD+ + 0.0862292 prot_G00218 -> NADH + H+, proton + 3-Phospho-D-glyceroyl phosphate  (chloroplast)
   Genes: ATKyr_1_1G25100

12. D-glyceraldehyde-3-phosphate:NAD+ oxidoreductase (phosphorylating) (reversible) (R01061_REV_EXP_2), EC 1.2.1.12, 1.2.1.59
   NADH + H+, proton + 3-Phospho-D-glyceroyl phosphate + 0.140475 prot_G00249 -> Orthophosphate + Glyceraldehyde 3-phosphate + NAD+  (chloroplast)
   Genes: ATKyr_1_1G71690

13. D-glyceraldehyde-3-phosphate:NAD+ oxidoreductase (phosphorylating) (R01061_EXP_2), EC 1.2.1.12, 1.2.1.59
   Orthophosphate + Glyceraldehyde 3-phosphate + NAD+ + 0.0861111 prot_G00249 -> NADH + H+, proton + 3-Phospho-D-glyceroyl phosphate  (chloroplast)
   Genes: ATKyr_1_1G71690

14. D-fructose-1,6-bisphosphate D-glyceraldehyde-3-phosphate-lyase (glycerone-phosphate-forming) (reversible) (R01068_REV_EXP_1), EC 4.1.2.13
   4 H+, proton + glycerone phosphate + Glyceraldehyde 3-phosphate + 1.22313 prot_G00467 -> Fructose 1,6-bisphosphate  (chloroplast)
   Genes: ATKyr_1_2G11490

15. D-fructose-1,6-bisphosphate D-glyceraldehyde-3-phosphate-lyase (glycerone-phosphate-forming) (R01068_EXP_1), EC 4.1.2.13
   Fructose 1,6-bisphosphate + 0.151705 prot_G00467 -> 4 H+, proton + glycerone phosphate + Glyceraldehyde 3-phosphate  (chloroplast)
   Genes: ATKyr_1_2G11490

16. D-fructose-1,6-bisphosphate D-glyceraldehyde-3-phosphate-lyase (glycerone-phosphate-forming) (reversible) (R01068_REV_EXP_2), EC 4.1.2.13
   4 H+, proton + glycerone phosphate + Glyceraldehyde 3-phosphate + 1.24014 prot_G00640 -> Fructose 1,6-bisphosphate  (chloroplast)
   Genes: ATKyr_1_2G22600

17. D-fructose-1,6-bisphosphate D-glyceraldehyde-3-phosphate-lyase (glycerone-phosphate-forming) (R01068_EXP_2), EC 4.1.2.13
   Fructose 1,6-bisphosphate + 0.153816 prot_G00640 -> 4 H+, proton + glycerone phosphate + Glyceraldehyde 3-phosphate  (chloroplast)
   Genes: ATKyr_1_2G22600

18. D-fructose-1,6-bisphosphate D-glyceraldehyde-3-phosphate-lyase (glycerone-phosphate-forming) (reversible) (R01068_REV_EXP_3), EC 4.1.2.13
   4 H+, proton + glycerone phosphate + Glyceraldehyde 3-phosphate + 1.24274 prot_G01161 -> Fructose 1,6-bisphosphate  (chloroplast)
   Genes: ATKyr_1_4G46230

19. D-fructose-1,6-bisphosphate D-glyceraldehyde-3-phosphate-lyase (glycerone-phosphate-forming) (R01068_EXP_3), EC 4.1.2.13
   Fructose 1,6-bisphosphate + 0.154139 prot_G01161 -> 4 H+, proton + glycerone phosphate + Glyceraldehyde 3-phosphate  (chloroplast)
   Genes: ATKyr_1_4G46230

20. ATP:3-phospho-D-glycerate 1-phosphotransferase (reversible) (R01512_REV_EXP_1), EC 2.7.2.3
   Adenosine 5-diphosphate + 3-Phospho-D-glyceroyl phosphate + 0.00435667 prot_G00175 -> Adenosine 5-triphosphate + 3-Phosphoglycerate  (chloroplast)
   Genes: ATKyr_1_1G51510

21. ATP:3-phospho-D-glycerate 1-phosphotransferase (R01512_EXP_1), EC 2.7.2.3
   Adenosine 5-triphosphate + 3-Phosphoglycerate + 0.135432 prot_G00175 -> Adenosine 5-diphosphate + 3-Phospho-D-glyceroyl phosphate  (chloroplast)
   Genes: ATKyr_1_1G51510

22. ATP:3-phospho-D-glycerate 1-phosphotransferase (reversible) (R01512_REV_EXP_2), EC 2.7.2.3
   Adenosine 5-diphosphate + 3-Phospho-D-glyceroyl phosphate + 0.00436922 prot_G00912 -> Adenosine 5-triphosphate + 3-Phosphoglycerate  (chloroplast)
   Genes: ATKyr_1_3G21670

23. ATP:3-phospho-D-glycerate 1-phosphotransferase (R01512_EXP_2), EC 2.7.2.3
   Adenosine 5-triphosphate + 3-Phosphoglycerate + 0.135823 prot_G00912 -> Adenosine 5-diphosphate + 3-Phospho-D-glyceroyl phosphate  (chloroplast)
   Genes: ATKyr_1_3G21670

24. D-phosphoglycerate 2,3-phosphomutase (reversible) (R01518_REV_EXP_1), EC 5.4.2.11, 5.4.2.12
   3-Phosphoglycerate + 0.0163941 prot_G00154 -> 2-Phosphoglycerate  (chloroplast)
   Genes: ATKyr_1_1G30620

25. D-phosphoglycerate 2,3-phosphomutase (R01518_EXP_1), EC 5.4.2.11, 5.4.2.12
   2-Phosphoglycerate + 0.00271528 prot_G00154 -> 3-Phosphoglycerate  (chloroplast)
   Genes: ATKyr_1_1G30620

26. D-phosphoglycerate 2,3-phosphomutase (reversible) (R01518_REV_EXP_2), EC 5.4.2.11, 5.4.2.12
   3-Phosphoglycerate + 0.016358 prot_G00329 -> 2-Phosphoglycerate  (chloroplast)
   Genes: ATKyr_1_1G70250

27. D-phosphoglycerate 2,3-phosphomutase (R01518_EXP_2), EC 5.4.2.11, 5.4.2.12
   2-Phosphoglycerate + 0.00270929 prot_G00329 -> 3-Phosphoglycerate  (chloroplast)
   Genes: ATKyr_1_1G70250

28. alpha-D-Glucose 6-phosphate ketol-isomerase (reversible) (R02740_REV), EC 5.3.1.9
   D-Fructose 6-phosphate + 0.0239154 prot_G01105 -> alpha-D-Glucose 6-phosphate  (chloroplast)
   Genes: ATKyr_1_4G31930

29. alpha-D-Glucose 6-phosphate ketol-isomerase (R02740), EC 5.3.1.9
   alpha-D-Glucose 6-phosphate + 0.00466817 prot_G01105 -> D-Fructose 6-phosphate  (chloroplast)
   Genes: ATKyr_1_4G31930

Genes: ATKyr_1_3G42910, ATKyr_1_1G66370, ATKyr_1_3G49260, ATKyr_1_2G22440, ATKyr_1_1G25100, ATKyr_1_1G71690, ATKyr_1_2G11490, ATKyr_1_2G22600, ATKyr_1_4G46230, ATKyr_1_1G51510, ATKyr_1_3G21670, ATKyr_1_1G30620, ATKyr_1_1G70250, ATKyr_1_4G31930